maintenance in Arabidopsis thaliana
Subsystem of Arnold2014_fum2_Cold_Loopless_100220 (HAHerrmann/FluxSamplingCol0Fum2), a genome-scale metabolic model of Arabidopsis thaliana. It holds 3 reactions.

1. Maintenance
   H2O, water + ATP → ADP + H+, proton + Orthophosphate  (cytosol) Closed in the default model.

2. Maintenance
   H2O, water + ATP → Orthophosphate + ADP + H+, proton  (chloroplast) Closed in the default model.

3. Maintenance
   ATP + H2O, water → Orthophosphate + H+, proton + ADP  (mitochondrion)